A KEGG organism pathway
Organism: Calothrix sp. PCC 7507 (Prokaryotes > Bacteria > Cyanobacteriota > Calothrix)
Projected from a reference pathway through KEGG orthologs, so not all of it need apply to this organism.

## Interactions and regulation (reference wiring, genes placed by orthology)
* Cal7507_1592 [penP]/Cal7507_2270 [penP]/Cal7507_4159 [penP] inhibits beta-Lactam antibiotics.
* beta-Lactam antibiotics inhibits Cal7507_4611 [mrcA]/Cal7507_4673 [mrcA], Cal7507_1225 [mrdA]/Cal7507_1227 [mrdA], Cal7507_5850 [ftsI] and the complex of Cal7507_0806 [acrB]/Cal7507_3671 [acrB]/Cal7507_5619 [acrB] + Cal7507_0807 [acrA] group (Cal7507_0807 [acrA], Cal7507_0932 [acrA], Cal7507_3670 [acrA], Cal7507_5618 [acrA]).
* beta-Lactam antibiotics indirectly activates Cal7507_1433 [ampG]/Cal7507_4541 [ampG].
* Cal7507_1433 [ampG]/Cal7507_4541 [ampG] indirectly activates Cal7507_3631 [nagZ].

## Genes
* Cal7507_1433: major facilitator transporter [K08218]
* Cal7507_4541: major facilitator superfamily MFS_1 [K08218]
* Cal7507_3631: Beta-N-acetylhexosaminidase [K01207; EC 3.2.1.52]
* Cal7507_1592: beta-lactamase [K17836; EC 3.5.2.6]
* Cal7507_2270: beta-lactamase [K17836; EC 3.5.2.6]
* Cal7507_4159: beta-lactamase [K17836; EC 3.5.2.6]
* Cal7507_0807: efflux transporter, RND family, MFP subunit [K03585]
* Cal7507_0932: efflux transporter, RND family, MFP subunit [K03585]
* Cal7507_3670: efflux transporter, RND family, MFP subunit [K03585]
* Cal7507_5618: efflux transporter, RND family, MFP subunit [K03585]
* Cal7507_0806: acriflavin resistance protein [K18138]
* Cal7507_3671: transporter, hydrophobe/amphiphile efflux-1 (HAE1) family [K18138]
* Cal7507_5619: transporter, hydrophobe/amphiphile efflux-1 (HAE1) family [K18138]
* Cal7507_4611: penicillin-binding protein, 1A family [K05366; EC 2.4.99.28, 3.4.16.4]
* Cal7507_4673: penicillin-binding protein, 1A family [K05366; EC 2.4.99.28, 3.4.16.4]
* Cal7507_1225: peptidoglycan glycosyltransferase [K05515; EC 3.4.16.4]
* Cal7507_1227: peptidoglycan glycosyltransferase [K05515; EC 3.4.16.4]
* Cal7507_5850: Peptidoglycan glycosyltransferase [K03587; EC 3.4.16.4]

This pathway is beta-Lactam resistance - Calothrix sp. PCC 7507.
KEGG pathway calo01501
Class: Human Diseases > Drug resistance: antimicrobial
